One subsystem of AGORA2 Escherichia coli P0299917 10, a genome-scale metabolic model of Escherichia coli P0299917 10, version 2.01: 14 reactions and 13 genes.

1. 3,4-Dihydroxy-2-butanone-4-phosphate synthase, EC 4.1.99.12
   D-ribulose 5-phosphate(2-) → 3,4-dihydroxy-2-butanone 4-phosphate + Formate + H+  (cytosol)
   Genes: 1116056.3.4057_6.peg

2. riboflavin synthase, EC 2.5.1.9
   4-(1-D-Ribitylamino)-5-aminouracil + 3,4-dihydroxy-2-butanone 4-phosphate → 6,7-Dimethyl-8-(1-D-ribityl)lumazine + 2 H2O + phosphate  (cytosol)
   Genes: 1116056.3.1131_8.peg

3. riboflavin synthase, EC 2.5.1.9
   2 6,7-Dimethyl-8-(1-D-ribityl)lumazine → 4-(1-D-Ribitylamino)-5-aminouracil + Riboflavin  (cytosol)
   Genes: 1116056.3.2606_10.peg

4. Riboflavin Kinase, EC 2.7.1.26
   ATP + Riboflavin → ADP + FMN + H+  (cytosol)
   Genes: 1116056.3.666_19_17.peg

5. FMN Adenylyltransferase, EC 2.7.7.2
   ATP + FMN + H+ → FAD + Diphosphate  (cytosol)
   Genes: 1116056.3.666_19_17.peg

6. FMN reductase, EC 1.5.1.29
   FMN + H+ + NADH → Reduced FMN + NAD+  (cytosol)
   Genes: ECP029991710_RS17475

7. diaminohydroxyphosphoribosylaminopryrimidine deaminase (25drapp), EC 3.5.4.26
   2,5-Diamino-6-(ribosylamino)-4-(3H)-pyrimidinone 5-phosphate + H2O + H+ → 5-Amino-6-(5-phosphoribosylamino)uracil + Ammonium  (cytosol)
   Genes: 1116056.3.1130_2_5.peg

8. 5-amino-6-(5-phosphoribosylamino)uracil reductase, EC 1.1.1.193
   5-Amino-6-(5-phosphoribosylamino)uracil + H+ + NADPH → 5-Amino-6-(5-phosphoribitylamino)uracil + NADP+  (cytosol)
   Genes: 1116056.3.1130_2_5.peg

9. pyrimidine phosphatase, EC 3.1.3.-
   5-Amino-6-(5-phosphoribitylamino)uracil + H2O → 4-(1-D-Ribitylamino)-5-aminouracil + phosphate  (cytosol)

10. Ferroxidase, EC 1.16.3.1
   4 Fe2+ + 4 H+ + O2 → 4 Fe3+ + 2 H2O  (cytosol)
   Genes: ECP029991710_RS18315

11. GTP cyclohydrolase II, EC 3.5.4.25
   GTP + 3 H2O → 2,5-Diamino-6-hydroxy-4-(5-phosphoribosylamino)-pyrimidine + Formate + 2 H+ + Diphosphate  (cytosol)
   Genes: 1116056.3.2140.peg

12. diaminohydroxyphosphoribosylaminopyrimidine deaminase, EC 3.5.4.26
   2,5-Diamino-6-hydroxy-4-(5-phosphoribosylamino)-pyrimidine + H2O + H+ → 5-Amino-6-(5-phosphoribosylamino)uracil + Ammonium  (cytosol)
   Genes: ECP029991710_RS20350 and ECP029991710_RS20350

13. GTP diphosphokinase, EC 2.7.6.5
   ATP + GTP → AMP + Guanosine 3-diphosphate 5-triphosphate + H+  (cytosol)
   Genes: ECP029991710_RS08245 or ECP029991710_RS03940

14. 5-Nucleotidase (dTMP), EC 3.1.3.35, 3.1.3.5, 3.1.3.89
   H2O + NMN → phosphate + N-Ribosylnicotinamide  (cytosol)
   Genes: ECP029991710_RS20005 or ECP029991710_RS01935

Subsystem: Vitamin B2 metabolism